Methylglyoxal Metabolism in Achromobacter xylosoxidans
Subsystem of Achromobacter xylosoxidans GCA_001707475.1 (cristalzucsd/Achromobacter_xylosoxidans), a genome-scale metabolic model of Achromobacter xylosoxidans. It holds 6 reactions and 8 genes.
The model file names no subsystems; reactions are grouped by the subsystem or pathway that their identifiers have in BiGG, VMH, KEGG or MetaCyc, so a group may be only a fragment of its pathway.

1. Methylglyoxal synthase, EC 4.2.3.3
   Dihydroxyacetone phosphate -> Phosphate + Methylglyoxal  (cytoplasm)
   Genes: G_OCZ90594__46__1

2. Lactoylglutathione lyase, EC 4.4.1.5
   Reduced glutathione + Methylglyoxal -> (R)-S-Lactoylglutathione  (cytoplasm)
   Genes: G_OCZ81922__46__1

3. Hydroxyacylglutathione hydrolase, EC 3.1.2.6
   (R)-S-Lactoylglutathione + H2O -> H+ + Reduced glutathione + D-Lactate  (cytoplasm)
   Genes: G_OCZ68408__46__1

4. Aldose reductase (methylglyoxal), EC 1.1.1.-
   H+ + Methylglyoxal + Nicotinamide adenine dinucleotide phosphate - reduced -> Nicotinamide adenine dinucleotide phosphate + Acetol cytosol  (cytoplasm)
   Genes: G_OCZ77962__46__1 or G_ODA00538__46__1 or G_OCZ83762__46__1

5. D-Lactaldehyde:NAD+ 1-oxidoreductase, EC 1.1.1.79, 1.1.1.78
   H+ + Methylglyoxal + Nicotinamide adenine dinucleotide - reduced -> Nicotinamide adenine dinucleotide + D-Lactaldehyde  (cytoplasm)
   Genes: G_OCZ85341__46__1

6. Aldose reductase (methylglyoxal) (nadh)
   H+ + Methylglyoxal + Nicotinamide adenine dinucleotide - reduced -> Nicotinamide adenine dinucleotide + Acetol cytosol  (cytoplasm)
   Genes: G_ODA11953__46__1

Genes: G_OCZ81922__46__1, G_OCZ68408__46__1, G_OCZ77962__46__1, G_ODA00538__46__1, G_OCZ83762__46__1, G_OCZ85341__46__1, G_OCZ90594__46__1, G_ODA11953__46__1